Lysine biosynthesis in Solibacter usitatus (strain Ellin6076)
Subsystem of Path2Models BMID000000140853, a genome-scale metabolic model of Solibacter usitatus (strain Ellin6076). It holds 16 reactions and 33 genes.
The model assigns no subsystems; reactions are grouped by the KEGG pathway of their KEGG reaction, so a group may be only a fragment of its pathway. Arrows are two-way because the pipeline did not curate directions.

1. ATP:L-aspartate 4-phosphotransferase (MNXR861_i), EC 2.7.2.4
   ATP + L-aspartate(1-) ⇌ 4-phosphonato-L-aspartic acid(2-) + ADP  (intracellular)
   Genes: Acid_0052 or Acid_6982 or MetaCyc_GHSK_53_MONOMER or MetaCyc_GHSK_7033_MONOMER

2. L-Aspartate-4-semialdehyde:NADP+ oxidoreductase (phosphorylating) (MNXR832_i), EC 1.2.1.11
   H(+) + 4-phosphonato-L-aspartic acid(2-) + NADPH ⇌ L-aspartate 4-semialdehyde + NADP(+) + phosphate  (intracellular)
   Genes: Acid_1719 or Acid_6983 or MetaCyc_GHSK_7034_MONOMER

3. L-Homoserine:NAD+ oxidoreductase (MNXR3044_i), EC 1.1.1.3
   H(+) + NADH(2-) + L-aspartate 4-semialdehyde ⇌ L-homoserine zwitterion + NAD(+)  (intracellular)
   Genes: Acid_0526 or Acid_7030

4. L-homoserine:NADP+ oxidoreductase (MNXR3045_i), EC 1.1.1.3
   H(+) + L-aspartate 4-semialdehyde + NADPH ⇌ L-homoserine zwitterion + NADP(+)  (intracellular)
   Genes: Acid_0526 or Acid_7030 or MetaCyc_GHSK_530_MONOMER or MetaCyc_GHSK_7081_MONOMER

5. 2,3,4,5-Tetrahydrodipicolinate:NADP+ oxidoreductase (MNXR1556_i), EC 1.3.1.26
   H(+) + NADPH + (S)-2,3-dihydrodipicolinate ⇌ (S)-2,3,4,5-tetrahydrodipicolinate(2-) + NADP(+)  (intracellular)
   Genes: Acid_6981

6. 2,3,4,5-Tetrahydrodipicolinate:NAD+ oxidoreductase (MNXR15595_i), EC 1.3.1.26
   H(+) + NADH(2-) + (S)-2,3-dihydrodipicolinate ⇌ (S)-2,3,4,5-tetrahydrodipicolinate(2-) + NAD(+)  (intracellular)
   Genes: Acid_6981

7. Succinyl-CoA:2,3,4,5-tetrahydropyridine-2,6-dicarboxylate N-succinyltransferase (MNXR5036_i), EC 2.3.1.117
   H2O + (S)-2,3,4,5-tetrahydrodipicolinate(2-) + succinyl-CoA(5-) ⇌ CoA + L-2-succinylamino-6-oxoheptanedioate(3-)  (intracellular)
   Genes: Acid_6979

8. N-Succinyl-L-2,6-diaminoheptanedioate:2-oxoglutarate amino-transferase (MNXR32377_i), EC 2.6.1.17
   L-2-succinylamino-6-oxoheptanedioate(3-) + L-glutamate ⇌ N-(3-carboxylatopropionyl)-LL-2,6-diaminopimelate(2-) + 2-oxoglutarate  (intracellular)
   Genes: MetaCyc_GHSK_2746_MONOMER

9. N-Succinyl-LL-2,6-diaminoheptanedioate amidohydrolase (MNXR4792_i), EC 3.5.1.18
   succinate(2-) + (2S,6S)-2,6-diaminopimelic acid dizwitterion ⇌ N-(3-carboxylatopropionyl)-LL-2,6-diaminopimelate(2-) + H2O  (intracellular)

10. R04336 (MNXR15641_i), EC 3.5.99.-
   H(+) + H2O + (S)-2,3,4,5-tetrahydrodipicolinate(2-) ⇌ (S)-2-amino-6-oxopimelate  (intracellular)

11. L-aspartate-4-semialdehyde hydro-lyase [adding pyruvate and cyclizing; (2S,4S)-4-hydroxy-2,3,4,5-tetrahydrodipicolinate-forming] (MNXR61396_i), EC 4.3.3.-, 4.3.3.7
   pyruvate + L-aspartate 4-semialdehyde ⇌ H(+) + H2O + (4S)-4-hydroxy-2,3,4,5-tetrahydro-(2S)-dipicolinate  (intracellular)
   Genes: Acid_2446 or Acid_3645 or Acid_6980 or MetaCyc_GHSK_194_MONOMER or MetaCyc_GHSK_1078_MONOMER or MetaCyc_GHSK_2283_MONOMER or MetaCyc_GHSK_3676_MONOMER or MetaCyc_GHSK_4083_MONOMER or MetaCyc_GHSK_7031_MONOMER or MetaCyc_GHSK_7232_MONOMER

12. UDP-N-acetylmuramoyl-L-alanyl-D-glutamyl-meso-2,6-diaminoheptanedioate:D-alanyl-D-alanine ligase(ADP-forming) (MNXR5251_i), EC 6.3.2.10, 6.3.2.15
   H(+) + UDP-N-acetylmuramoyl-L-alanyl-D-glutamyl-6-carboxy-L-lysyl-D-alanyl-D-alanine + ADP + phosphate ⇌ UDP-N-acetylmuramoyl-L-alanyl-D-gamma-glutamyl-meso-2,6-diaminoheptanedioate(4-) + ATP + D-alanyl-D-alanine  (intracellular)
   Genes: Acid_7315 or MetaCyc_GHSK_7366_MONOMER

13. UDP-N-acetylmuramoyl-L-alanyl-D-glutamate:(L)-meso-2,6-diaminoheptanedioate gamma-ligase (ADP-forming) (MNXR5186_i), EC 6.3.2.13
   H(+) + UDP-N-acetylmuramoyl-L-alanyl-D-gamma-glutamyl-meso-2,6-diaminoheptanedioate(4-) + ADP + phosphate ⇌ ATP + meso-2,6-diaminopimelic acid dizwitterion + UDP-N-acetylmuramoyl-L-alanyl-D-glutamate(4-)  (intracellular)
   Genes: Acid_7316 or MetaCyc_GHSK_7367_MONOMER

14. LL-2,6-Diaminoheptanedioate 2-epimerase (MNXR1432_i), EC 5.1.1.7
   (2S,6S)-2,6-diaminopimelic acid dizwitterion ⇌ meso-2,6-diaminopimelic acid dizwitterion  (intracellular)
   Genes: Acid_4598 or MetaCyc_GHSK_4634_MONOMER

15. meso-2,6-diaminoheptanedioate carboxy-lyase (L-lysine-forming) (MNXR1430_i), EC 4.1.1.20
   H(+) + meso-2,6-diaminopimelic acid dizwitterion ⇌ CO(2) + L-lysinium(1+)  (intracellular)
   Genes: Acid_2187 or MetaCyc_GHSK_2212_MONOMER

16. 2-Hydroxybutane-1,2,4-tricarboxylate hydro-lyase (MNXR3441_i), EC 4.2.1.114, 4.2.1.36, 4.2.1.79
   H2O + but-1-ene-1,2,4-tricarboxylate ⇌ (2R)-homocitrate  (intracellular)
   Genes: Acid_1291

Genes: Acid_0052, Acid_6982, MetaCyc_GHSK_53_MONOMER, MetaCyc_GHSK_7033_MONOMER, Acid_1719, Acid_6983, MetaCyc_GHSK_7034_MONOMER, Acid_0526, Acid_7030, MetaCyc_GHSK_530_MONOMER, MetaCyc_GHSK_7081_MONOMER, Acid_7315, MetaCyc_GHSK_7366_MONOMER, Acid_2446, Acid_3645, Acid_6980, MetaCyc_GHSK_194_MONOMER, MetaCyc_GHSK_1078_MONOMER, MetaCyc_GHSK_2283_MONOMER, MetaCyc_GHSK_3676_MONOMER, MetaCyc_GHSK_4083_MONOMER, MetaCyc_GHSK_7031_MONOMER, MetaCyc_GHSK_7232_MONOMER, Acid_6981, Acid_6979, Acid_4598, MetaCyc_GHSK_4634_MONOMER, Acid_2187, MetaCyc_GHSK_2212_MONOMER, Acid_7316, MetaCyc_GHSK_7367_MONOMER, Acid_1291, MetaCyc_GHSK_2746_MONOMER